bin52_SPAdes_re-assembly_contigs.fa_assembly.RAST.mdl (vicru93/Community-scale-metabolic-modelling-in-AD): Transport, extracellular
Organism: an organism or community that the file does not name
7 reactions and 5 genes.
The model file names no subsystems; reactions are grouped by the subsystem or pathway that their identifiers have in BiGG, VMH, KEGG or MetaCyc, so a group may be only a fragment of its pathway.

1. Na+/Proline-L symporter
   L-Proline [extracellular space] + Na+ [extracellular space] <=> L-Proline [cytosol] + Na+ [cytosol]
   Genes: bin52_SPAdes_re-assembly_contigs.fa_assembly.RAST.CDS.734
   MetaNetX MNXR103197

2. glycine transport in via sodium symport (periplasm)
   Glycine [extracellular space] + Na+ [extracellular space] <=> Glycine [cytosol] + Na+ [cytosol]
   Genes: bin52_SPAdes_re-assembly_contigs.fa_assembly.RAST.CDS.1230 and bin52_SPAdes_re-assembly_contigs.fa_assembly.RAST.CDS.1230_mRNA and bin52_SPAdes_re-assembly_contigs.fa_assembly.RAST.CDS.1319_mRNA and bin52_SPAdes_re-assembly_contigs.fa_assembly.RAST.CDS.1319
   MetaNetX MNXR100351

3. pyruvate reversible transport via proton symport
   Pyruvate [extracellular space] + H+ [extracellular space] <=> Pyruvate [cytosol] + H+ [cytosol]
   MetaNetX MNXR103385

4. Ammonia transport via diffusion
   NH3 [extracellular space] <=> NH3 [cytosol]
   Rhea 28749; MetaNetX MNXR101950

5. Methanol diffusion
   Methanol [extracellular space] <=> Methanol [cytosol]
   MetaNetX MNXR101464

6. nitric oxide transport via diffusion (extracellular to periplasm)
   NO [cytosol] <=> NO [extracellular space]
   MetaNetX MNXR125235

7. NADP transporter
   NADP [extracellular space] => NADP [cytosol]
   MetaNetX MNXR101896

Genes: bin52_SPAdes_re-assembly_contigs.fa_assembly.RAST.CDS.734, bin52_SPAdes_re-assembly_contigs.fa_assembly.RAST.CDS.1230, bin52_SPAdes_re-assembly_contigs.fa_assembly.RAST.CDS.1230_mRNA, bin52_SPAdes_re-assembly_contigs.fa_assembly.RAST.CDS.1319_mRNA, bin52_SPAdes_re-assembly_contigs.fa_assembly.RAST.CDS.1319